Bacterial secretion system - Rhizobium sp. AB2/73
KEGG pathway rhib03070
Organism: Rhizobium sp. AB2/73 (Prokaryotes > Bacteria > Alphaproteobacteria > Rhizobium)
Genes are placed on KEGG's reference pathway by orthology. The organism may not use every step.
Class: Environmental Information Processing > Membrane transport

[Genes]
secD (I8E17_01165): (GenBank) protein translocase subunit SecD [K12257]
secDF (I8E17_06200): (GenBank) protein translocase subunit SecDF [K12257]
secE (I8E17_05510): (GenBank) preprotein translocase subunit SecE [K03073]
secG (I8E17_07780): (GenBank) preprotein translocase subunit SecG [K03075]
secY (I8E17_05680): (GenBank) preprotein translocase subunit SecY [K03076]
yajC (I8E17_06195): (GenBank) preprotein translocase subunit YajC [K03210]
yidC (I8E17_00390): (GenBank) membrane protein insertase YidC [K03217]
secA (I8E17_14225): (GenBank) preprotein translocase subunit SecA [K03070; EC 7.4.2.8]
ftsY (I8E17_15175): (GenBank) signal recognition particle-docking protein FtsY [K03110]
secB (I8E17_16990): (GenBank) protein-export chaperone SecB [K03071]
ffh (I8E17_15205): (GenBank) signal recognition particle protein [K03106; EC 3.6.5.4]
I8E17_06155: twin-arginine translocase TatA/TatE family subunit [K03116]
tatB (I8E17_06160): (GenBank) twin-arginine translocase subunit TatB [K03117]
tatC (I8E17_06165): (GenBank) twin-arginine translocase subunit TatC [K03118]
I8E17_16315: lytic transglycosylase domain-containing protein [K03194]
I8E17_30945: type IV secretion system lytic transglycosylase VirB1 [K03194]
I8E17_16310: TrbC/VirB2 family protein [K03197]
virB2 (I8E17_30950): (GenBank) pilin major subunit VirB2 [K03197]
I8E17_32585: TrbC/VirB2 family protein [K03197]
I8E17_34105: TrbC/VirB2 family protein [K03197]
I8E17_34600: TrbC/VIRB2 family protein [K03197]
I8E17_16305: type IV secretion system protein VirB3 [K03198]
I8E17_30955: type IV secretion system protein VirB3 [K03198]
I8E17_32580: VirB3 family type IV secretion system protein [K03198]
I8E17_34110: VirB3 family type IV secretion system protein [K03198]
I8E17_34595: VirB3 family type IV secretion system protein [K03198]
virB5 (I8E17_16295): (GenBank) P-type DNA transfer protein VirB5 [K03200]
virB5 (I8E17_30965): (GenBank) pilin minor subunit VirB5 [K03200]
I8E17_16280: hypothetical protein [K03202]
I8E17_30975: type IV secretion system lipoprotein VirB7 [K03202]
virB9 (I8E17_16270): (GenBank) P-type conjugative transfer protein VirB9 [K03204]
virB9 (I8E17_30985): (GenBank) P-type conjugative transfer protein VirB9 [K03204]
I8E17_32545: TrbG/VirB9 family P-type conjugative transfer protein [K03204]
I8E17_34145: TrbG/VirB9 family P-type conjugative transfer protein [K03204]
I8E17_34565: TrbG/VirB9 family P-type conjugative transfer protein [K03204]
I8E17_16285: type IV secretion system protein [K03201]
I8E17_30970: type IV secretion system protein [K03201]
I8E17_32555: type IV secretion system protein [K03201]
I8E17_34135: type IV secretion system protein [K03201]
I8E17_34575: type IV secretion system protein [K03201]
I8E17_16275: virB8 family protein [K03203]
I8E17_30980: type IV secretion system protein VirB8 [K03203]
I8E17_32550: type IV secretion system protein [K03203]
I8E17_34140: type VI secretion protein [K03203]
I8E17_34570: type IV secretion system protein [K03203]
virB10 (I8E17_16265): (GenBank) type IV secretion system protein VirB10 [K03195]
virB10 (I8E17_30990): (GenBank) type IV secretion system protein VirB10 [K03195]
virB10 (I8E17_32540): (GenBank) type IV secretion system protein VirB10 [K03195]
virB10 (I8E17_34150): (GenBank) type IV secretion system protein VirB10 [K03195]
virB10 (I8E17_34560): (GenBank) type IV secretion system protein VirB10 [K03195]
I8E17_16300: VirB4 family type IV secretion system protein [K03199; EC 7.4.2.8]
I8E17_30960: VirB4 family type IV secretion/conjugal transfer ATPase [K03199; EC 7.4.2.8]
I8E17_32575: VirB4 family type IV secretion/conjugal transfer ATPase [K03199; EC 7.4.2.8]
I8E17_34115: VirB4 family type IV secretion/conjugal transfer ATPase [K03199; EC 7.4.2.8]
I8E17_34590: VirB4 family type IV secretion/conjugal transfer ATPase [K03199; EC 7.4.2.8]
virB11 (I8E17_16260): (GenBank) P-type DNA transfer ATPase VirB11 [K03196; EC 7.4.2.8]
virB11 (I8E17_30995): (GenBank) P-type DNA transfer ATPase VirB11 [K03196; EC 7.4.2.8]
virB11 (I8E17_32535): (GenBank) P-type DNA transfer ATPase VirB11 [K03196; EC 7.4.2.8]
virB11 (I8E17_34155): (GenBank) P-type DNA transfer ATPase VirB11 [K03196; EC 7.4.2.8]
virB11 (I8E17_34535): (GenBank) P-type DNA transfer ATPase VirB11 [K03196; EC 7.4.2.8]
virB11 (I8E17_34555): (GenBank) P-type DNA transfer ATPase VirB11 [K03196; EC 7.4.2.8]
virD4 (I8E17_31030): (GenBank) type IV secretion system ATPase VirD4 [K03205; EC 7.4.2.8]
I8E17_32530: type IV secretory system conjugative DNA transfer family protein [K03205; EC 7.4.2.8]
I8E17_34160: type IV secretory system conjugative DNA transfer family protein [K03205; EC 7.4.2.8]
